Starch and sucrose metabolism in Desulfovibrio piger (metagenomic species pangenome msp_0195)
Subsystem of Gut microbiome atlas model msp_0195, a genome-scale metabolic model of Desulfovibrio piger (metagenomic species pangenome msp_0195). It holds 20 reactions.
The model file names no subsystems; reactions are grouped by the subsystem or pathway that their identifiers have in BiGG, VMH, KEGG or MetaCyc, so a group may be only a fragment of its pathway.

1. beta-D-Glucoside glucohydrolase, EC 3.2.1.21
   H2O + CELB -> 2 beta-D-Glucose  (cytosol)

2. 1,4-beta-D-Glucan glucohydrolase, EC 3.2.1.74, 3.2.1.21
   H2O + CELB -> 2 D-Glucose  (cytosol)

3. Amylomaltase (maltotriose), EC 2.4.1.25
   Maltose + Amylotriose <-> D-Glucose + Maltotetraose  (cytosol)

4. Amylomaltase (maltotetraose), EC 2.4.1.25
   Maltose + Maltotetraose <-> D-Glucose + Maltopentaose  (cytosol)

5. Amylomaltase (maltopentaose), EC 2.4.1.25
   Maltose + Maltopentaose <-> D-Glucose + Maltohexaose  (cytosol)

6. Sucrose:orthophosphate alpha-D-glucosyltransferase, EC 2.4.1.7
   Phosphate + H+ + Sucrose <-> D-Fructose + Glucose-1-phosphate  (cytosol)

7. ATP:alpha-D-glucose-1-phosphate adenyltransferase, EC 2.7.7.27
   ATP + Glucose-1-phosphate <-> PPi + ADPglucose  (cytosol)

8. CTP:D-glucose-1-phosphate cytidylyltransferase, EC 2.7.7.33
   CTP + Glucose-1-phosphate <-> PPi + CDP-glucose  (cytosol)

9. 1,4-alpha-D-Glucan:orthophosphate alpha-D-glucosyltransferase, EC 2.4.1.1
   Phosphate + H+ + Starch <-> Glucose-1-phosphate + Amylose  (cytosol)

10. UDP-D-glucuronate carboxy-lyase, EC 4.1.1.35
   H+ + UDPglucuronate <-> CO2 + UDP-xylose  (cytosol)

11. UDPglucuronate 4-epimerase, EC 5.1.3.6
   UDPglucuronate <-> UDPgalacturonate  (cytosol)

12. beta-D-Glucose 1-phosphate 1,6-phosphomutase, EC 5.4.2.6
   beta-D-Glucose 1-phosphate <-> beta-D-Glucose 6-phosphate  (cytosol)

13. Dextrin 6-alpha-D-glucanohydrolase, EC 3.2.1.33
   H2O + Starch -> D-Glucose + Amylose  (cytosol)

14. Cyclomaltodextrin dextrin-hydrolase (decyclizing), EC 3.2.1.54
   H2O + Cyclomaltodextrin -> Maltodextrin  (cytosol)

15. D-Glucoside glucohydrolase, EC 3.2.1.21
   H2O + D-Glucoside -> D-Glucose + ROH  (cytosol)

16. 1,4-alpha-D-Glucan maltohydrolase, EC 3.2.1.2
   Starch -> 4 D-Glucose + Maltose  (cytosol)

17. alpha-D-Glucoside glucohydrolase, EC 3.2.1.20
   H2O + Maltose -> 2 D-Glucose  (cytosol)

18. Maltose alpha-D-glucosylmutase, EC 5.4.99.16
   Maltose <-> TRHL  (cytosol)

19. rxn11965, EC 2.7.1.69
   H+ + TRHL + Protein N-pros-phosphohistidine -> Trehalose 6-phosphate + Protein histidine  (cytosol)

20. Protein-N(pai)-phosphohistidine:sugar N(pai)-phosphotransferase, EC 2.7.1.69
   H+ + Maltose + Protein N-pros-phosphohistidine -> maltose-6-phosphate + Protein histidine  (cytosol)